# Ribosome - Sinorhizobium meliloti Rm41
KEGG pathway smi03010
Organism: Sinorhizobium meliloti Rm41 (Prokaryotes > Bacteria > Alphaproteobacteria > Sinorhizobium)
Genes are placed on KEGG's reference pathway by orthology. The organism may not use every step.
Class: Genetic Information Processing > Translation

Genes
* BN406_RNA00042: 16S ribosomal RNA [K01977]
* BN406_RNA00051: 16S ribosomal RNA [K01977]
* BN406_RNA00055: 16S ribosomal RNA [K01977]
* BN406_RNA00039: 23S ribosomal RNA [K01980]
* BN406_RNA00048: 23S ribosomal RNA [K01980]
* BN406_RNA00058: 23S ribosomal RNA [K01980]
* BN406_RNA00038: 5S ribosomal RNA [K01985]
* BN406_RNA00047: 5S ribosomal RNA [K01985]
* BN406_RNA00059: 5S ribosomal RNA [K01985]
* rpsA (BN406_03386): 30S ribosomal protein S1 [K02945]
* rpsB (BN406_01227): 30S ribosomal protein S2 [K02967]
* rpsC (BN406_01093): 30S ribosomal protein S3 [K02982]
* rpsD (BN406_01520): 30S ribosomal protein S4 [K02986]
* rpsE (BN406_01104): 30S ribosomal protein S5 [K02988]
* rpsF (BN406_00874): 30S ribosomal protein S6 [K02990]
* rpsG (BN406_01083): 30S ribosomal protein S7 [K02992]
* rpsH (BN406_01101): 30S ribosomal protein S8 [K02994]
* rpsI (BN406_00978): 30S ribosomal protein S9 [K02996]
* rpsJ (BN406_01086): 30S ribosomal protein S10 [K02946]
* rpsK (BN406_01110): 30S ribosomal protein S11 [K02948]
* rpsL (BN406_01082): 30S ribosomal protein S12 [K02950]
* rpsM (BN406_01109): 30S ribosomal protein S13 [K02952]
* rpsN (BN406_01100): 30S ribosomal protein S14 [K02954]
* rpsO (BN406_03374): 30S ribosomal protein S15 [K02956]
* rpsP (BN406_03043): 30S ribosomal protein S16 [K02959]
* rpsQ (BN406_01096): 30S ribosomal protein S17 [K02961]
* rpsR (BN406_00873): 30S ribosomal protein S18 [K02963]
* rpsS (BN406_01091): 30S ribosomal protein S19 [K02965]
* rpsT (BN406_03499): 30S ribosomal protein S20 [K02968]
* BN406_01878: unnamed protein product [K02970]
* BN406_02712: unnamed protein product [K02970]
* rplA (BN406_01075): 50S ribosomal protein L1 [K02863]
* rplB (BN406_01090): 50S ribosomal protein L2 [K02886]
* rplC (BN406_01087): 50S ribosomal protein L3 [K02906]
* rplD (BN406_01088): 50S ribosomal protein L4 [K02926]
* rplE (BN406_01099): 50S ribosomal protein L5 [K02931]
* rplF (BN406_01102): 50S ribosomal protein L6 [K02933]
* rplI (BN406_00871): 50S ribosomal protein L9 [K02939]
* rplJ (BN406_01076): 50S ribosomal protein L10 [K02864]
* rplK (BN406_01074): 50S ribosomal protein L11 [K02867]
* rplL (BN406_01077): 50S ribosomal protein L7/L12 [K02935]
* rplM (BN406_00979): 50S ribosomal protein L13 [K02871]
* rplN (BN406_01097): 50S ribosomal protein L14 [K02874]
* rplO (BN406_01106): 50S ribosomal protein L15 [K02876]
* rplP (BN406_01094): 50S ribosomal protein L16 [K02878]
* rplQ (BN406_01112): 50S ribosomal protein L17 [K02879]
* rplR (BN406_01103): 50S ribosomal protein L18 [K02881]
* rplS (BN406_03047): 50S ribosomal protein L19 [K02884]
* rplT (BN406_03416): 50S ribosomal protein L20 [K02887]
* rplU (BN406_02953): 50S ribosomal protein L21 [K02888]
* rplV (BN406_01092): 50S ribosomal protein L22 [K02890]
* rplW (BN406_01089): 50S ribosomal protein L23 [K02892]
* rplX (BN406_01098): 50S ribosomal protein L24 [K02895]
* rplY (BN406_02204): 50S ribosomal protein L25 [K02897]
* rpmA (BN406_02954): 50S ribosomal protein L27 [K02899]
* rpmB (BN406_02526): 50S ribosomal protein L28 [K02902]
* rpmC (BN406_01095): 50S ribosomal protein L29 [K02904]
* rpmD (BN406_01105): 50S ribosomal protein L30 [K02907]
* rpmE (BN406_02632): 50S ribosomal protein L31 [K02909]
* rpmF (BN406_03065): 50S ribosomal protein L32 [K02911]
* rpmG (BN406_01029): 50S ribosomal protein L33 [K02913]
* rpmI (BN406_03415): 50S ribosomal protein L35 [K02916]
* rpmJ (BN406_02645): 50S ribosomal protein L36 [K02919]
